One subsystem of AGORA2 Escherichia coli KTE9, a genome-scale metabolic model of Escherichia coli KTE9, version 2.01: 1161 reactions (part 1 of 5).

1. 1,5-Diaminopentane diffusion extracellular to periplasm
   1,5-Diaminopentane [extracellular space] ⇌ 1,5-Diaminopentane [periplasm]

2. Lysine/Cadaverine antiporter, periplasmatic
   1,5-Diaminopentane [cytosol] + H+ [periplasm] + L-lysine [periplasm] ⇌ 1,5-Diaminopentane [periplasm] + H+ [cytosol] + L-lysine [cytosol]

3. L-lysine reversible transport via proton symport, periplasmatic
   H+ [periplasm] + L-lysine [periplasm] ⇌ H+ [cytosol] + L-lysine [cytosol]

4. L-lysine transport out via proton antiport (cytoplasm to extracellular), periplasmatic
   H+ [periplasm] + L-lysine [cytosol] → H+ [cytosol] + L-lysine [periplasm]

5. L-lysine diffusion extracellular to periplasm
   L-lysine [extracellular space] ⇌ L-lysine [periplasm]

6. 1,5-Diaminopentane (cadaverine) export, periplasmatic
   1,5-Diaminopentane [cytosol] → 1,5-Diaminopentane [periplasm]

7. 1-hydroxy S-ibuprofen-glucuronide diffusion extracellular to periplasm
   1-hydroxy S-ibuprofen-glucuronide [extracellular space] ⇌ 1-hydroxy S-ibuprofen-glucuronide [periplasm]

8. Glucuronate transport in via proton symport (in),1-hydroxy S-ibuprofen-glucuronide, periplasmatic
   1-hydroxy S-ibuprofen-glucuronide [periplasm] + H+ [periplasm] → 1-hydroxy S-ibuprofen-glucuronide [cytosol] + H+ [cytosol]

9. beta-glucuronidase reaction product export,1-hydroxy S-ibuprofen, periplasmatic
   1-hydroxy S-ibuprofen [cytosol] → 1-hydroxy S-ibuprofen [periplasm]

10. 1-hydroxy S-ibuprofen diffusion extracellular to periplasm
   1-hydroxy S-ibuprofen [extracellular space] ⇌ 1-hydroxy S-ibuprofen [periplasm]

11. 1-OH-midazolam-glucuronide diffusion extracellular to periplasm
   1-OH-midazolam-glucuronide [extracellular space] ⇌ 1-OH-midazolam-glucuronide [periplasm]

12. Glucuronate transport in via proton symport 1-OH-midazolam-glucuronide, periplasmatic
   1-OH-midazolam-glucuronide [periplasm] + H+ [periplasm] → 1-OH-midazolam-glucuronide [cytosol] + H+ [cytosol]

13. beta-glucuronidase reaction product export 1-OH-midazolam, periplasmatic
   1-OH-midazolam [cytosol] → 1-OH-midazolam [periplasm]

14. 1-OH-midazolam diffusion extracellular to periplasm
   1-OH-midazolam [extracellular space] ⇌ 1-OH-midazolam [periplasm]

15. 2-Dehydro-3-deoxy-D-gluconate diffusion extracellular to periplasm
   2-Dehydro-3-deoxy-D-gluconate [extracellular space] ⇌ 2-Dehydro-3-deoxy-D-gluconate [periplasm]

16. 2-dehydro-3-deoxy-D-gluconate transport via proton symport, reversible, periplasmatic
   2-Dehydro-3-deoxy-D-gluconate [periplasm] + H+ [periplasm] ⇌ 2-Dehydro-3-deoxy-D-gluconate [cytosol] + H+ [cytosol]

17. 2-Demethylmenaquinone 8 diffusion extracellular to periplasm
   2-Demethylmenaquinone 8 [extracellular space] ⇌ 2-Demethylmenaquinone 8 [periplasm]

18. 2-Demethylmenaquinone 8 uptake via ABC transporter, periplasmatic
   2-Demethylmenaquinone 8 [periplasm] + ATP [cytosol] + H2O [cytosol] → 2-Demethylmenaquinone 8 [cytosol] + ADP [cytosol] + H+ [cytosol] + phosphate [cytosol]

19. 2-hydroxy-atorvastatin-acyl-glucuronide diffusion extracellular to periplasm
   2-hydroxy-atorvastatin-acyl-glucuronide [extracellular space] ⇌ 2-hydroxy-atorvastatin-acyl-glucuronide [periplasm]

20. Glucuronate transport in via proton symport 2-hydroxy-atorvastatin-acyl-glucuronide, periplasmatic
   2-hydroxy-atorvastatin-acyl-glucuronide [periplasm] + H+ [periplasm] → 2-hydroxy-atorvastatin-acyl-glucuronide [cytosol] + H+ [cytosol]

21. beta-glucuronidase reaction product export 2-hydroxy-atorvastatin-acid / ortho-hydroxy-atorvastatin acid, periplasmatic
   2-hydroxy-atorvastatin-acid / ortho-hydroxy-atorvastatin acid [cytosol] → 2-hydroxy-atorvastatin-acid / ortho-hydroxy-atorvastatin acid [periplasm]

22. 2-hydroxy-atorvastatin-acid / ortho-hydroxy-atorvastatin acid diffusion extracellular to periplasm
   2-hydroxy-atorvastatin-acid / ortho-hydroxy-atorvastatin acid [extracellular space] ⇌ 2-hydroxy-atorvastatin-acid / ortho-hydroxy-atorvastatin acid [periplasm]

23. 2-hydroxy-atorvastatin-lactone-glucuronide diffusion extracellular to periplasm
   2-hydroxy-atorvastatin-lactone-glucuronide [extracellular space] ⇌ 2-hydroxy-atorvastatin-lactone-glucuronide [periplasm]

24. Glucuronate transport in via proton symport 2-hydroxy-atorvastatin-lactone-glucuronide, periplasmatic
   2-hydroxy-atorvastatin-lactone-glucuronide [periplasm] + H+ [periplasm] → 2-hydroxy-atorvastatin-lactone-glucuronide [cytosol] + H+ [cytosol]

25. beta-glucuronidase reaction product export 2-hydroxy-atorvastatin-lactone / ortho-hydroxy-atorvastatin lactone, periplasmatic
   2-hydroxy-atorvastatin-lactone / ortho-hydroxy-atorvastatin lactone [cytosol] → 2-hydroxy-atorvastatin-lactone / ortho-hydroxy-atorvastatin lactone [periplasm]

26. 2-hydroxy-atorvastatin-lactone / ortho-hydroxy-atorvastatin lactone diffusion extracellular to periplasm
   2-hydroxy-atorvastatin-lactone / ortho-hydroxy-atorvastatin lactone [extracellular space] ⇌ 2-hydroxy-atorvastatin-lactone / ortho-hydroxy-atorvastatin lactone [periplasm]

27. 2-hydroxy S-ibuprofen-glucuronide diffusion extracellular to periplasm
   2-hydroxy S-ibuprofen-glucuronide [extracellular space] ⇌ 2-hydroxy S-ibuprofen-glucuronide [periplasm]

28. Glucuronate transport in via proton symport (in),2-hydroxy S-ibuprofen-glucuronide, periplasmatic
   2-hydroxy S-ibuprofen-glucuronide [periplasm] + H+ [periplasm] → 2-hydroxy S-ibuprofen-glucuronide [cytosol] + H+ [cytosol]

29. beta-glucuronidase reaction product export,2-hydroxy-S-ibuprofen, periplasmatic
   2-hydroxy-S-ibuprofen [cytosol] → 2-hydroxy-S-ibuprofen [periplasm]

30. 2-hydroxy-S-ibuprofen diffusion extracellular to periplasm
   2-hydroxy-S-ibuprofen [extracellular space] ⇌ 2-hydroxy-S-ibuprofen [periplasm]

31. 2-Oxobutanoate diffusion extracellular to periplasm
   2-Oxobutanoate [extracellular space] ⇌ 2-Oxobutanoate [periplasm]

32. 2-Oxobutanoate transport via proton symport, reversible, periplasmatic
   2-Oxobutanoate [periplasm] + H+ [periplasm] ⇌ 2-Oxobutanoate [cytosol] + H+ [cytosol]

33. 2-Hydroxy Carbamazepine Glucuronide diffusion extracellular to periplasm
   2-Hydroxy Carbamazepine Glucuronide [extracellular space] ⇌ 2-Hydroxy Carbamazepine Glucuronide [periplasm]

34. Glucuronate transport in via proton symport 2-Hydroxy Carbamazepine Glucuronide, periplasmatic
   2-Hydroxy Carbamazepine Glucuronide [periplasm] + H+ [periplasm] → 2-Hydroxy Carbamazepine Glucuronide [cytosol] + H+ [cytosol]

35. beta-glucuronidase reaction product export 2-Hydroxycarbamazepine, periplasmatic
   2-Hydroxycarbamazepine [cytosol] → 2-Hydroxycarbamazepine [periplasm]

36. 2-Hydroxycarbamazepine diffusion extracellular to periplasm
   2-Hydroxycarbamazepine [extracellular space] ⇌ 2-Hydroxycarbamazepine [periplasm]

37. 2-Hydroxymetronidazole Glucuronide diffusion extracellular to periplasm
   2-Hydroxymetronidazole Glucuronide [extracellular space] ⇌ 2-Hydroxymetronidazole Glucuronide [periplasm]

38. Glucuronate transport in via proton symport 2-Hydroxymetronidazole Glucuronide, periplasmatic
   2-Hydroxymetronidazole Glucuronide [periplasm] + H+ [periplasm] → 2-Hydroxymetronidazole Glucuronide [cytosol] + H+ [cytosol]

39. beta-glucuronidase reaction product export 2-Hydroxymetronidazole, periplasmatic
   2-Hydroxymetronidazole [cytosol] → 2-Hydroxymetronidazole [periplasm]

40. 2-Hydroxymetronidazole diffusion extracellular to periplasm
   2-Hydroxymetronidazole [extracellular space] ⇌ 2-Hydroxymetronidazole [periplasm]

41. (3,4-dihydroxyphenyl)acetate diffusion extracellular to periplasm
   (3,4-dihydroxyphenyl)acetate [extracellular space] ⇌ (3,4-dihydroxyphenyl)acetate [periplasm]

42. (3,4-dihydroxyphenyl)acetate transport in via proton symport reversible, periplasmatic
   (3,4-dihydroxyphenyl)acetate [periplasm] + H+ [periplasm] ⇌ (3,4-dihydroxyphenyl)acetate [cytosol] + H+ [cytosol]

43. L-dopa diffusion extracellular to periplasm
   L-dopa [extracellular space] ⇌ L-dopa [periplasm]

44. L-Dopa/Dopamine antiport, periplasmatic
   L-dopa [periplasm] + Dopamine [cytosol] ⇌ L-dopa [cytosol] + Dopamine [periplasm]

45. Dopamine diffusion extracellular to periplasm
   Dopamine [extracellular space] ⇌ Dopamine [periplasm]

46. 3-hydroxy S-ibuprofen-glucuronide diffusion extracellular to periplasm
   3-hydroxy S-ibuprofen-glucuronide [extracellular space] ⇌ 3-hydroxy S-ibuprofen-glucuronide [periplasm]

47. Glucuronate transport in via proton symport (in),3-hydroxy S-ibuprofen-glucuronide, periplasmatic
   3-hydroxy S-ibuprofen-glucuronide [periplasm] + H+ [periplasm] → 3-hydroxy S-ibuprofen-glucuronide [cytosol] + H+ [cytosol]

48. beta-glucuronidase reaction product export,3-hydroxy S-ibuprofen, periplasmatic
   3-hydroxy S-ibuprofen [cytosol] → 3-hydroxy S-ibuprofen [periplasm]

49. 3-hydroxy S-ibuprofen diffusion extracellular to periplasm
   3-hydroxy S-ibuprofen [extracellular space] ⇌ 3-hydroxy S-ibuprofen [periplasm]

50. 3-Hydroxyphenylacetate diffusion extracellular to periplasm
   3-Hydroxyphenylacetate [extracellular space] ⇌ 3-Hydroxyphenylacetate [periplasm]

51. 3-Hydroxyphenylacetate transport in via proton symport reversible, periplasmatic
   3-Hydroxyphenylacetate [periplasm] + H+ [periplasm] ⇌ 3-Hydroxyphenylacetate [cytosol] + H+ [cytosol]

52. beta-glucuronidase reaction product export 3-methoxy-acetaminophen, periplasmatic
   3-methoxy-acetaminophen [cytosol] → 3-methoxy-acetaminophen [periplasm]

53. 3-methoxy-acetaminophen diffusion extracellular to periplasm
   3-methoxy-acetaminophen [extracellular space] ⇌ 3-methoxy-acetaminophen [periplasm]

54. 3-Hydroxy Carbamazepine Glucuronide diffusion extracellular to periplasm
   3-Hydroxy Carbamazepine Glucuronide [extracellular space] ⇌ 3-Hydroxy Carbamazepine Glucuronide [periplasm]

55. Glucuronate transport in via proton symport 3-Hydroxy Carbamazepine Glucuronide, periplasmatic
   3-Hydroxy Carbamazepine Glucuronide [periplasm] + H+ [periplasm] → 3-Hydroxy Carbamazepine Glucuronide [cytosol] + H+ [cytosol]

56. beta-glucuronidase reaction product export 3-Hydroxycarbamazepine, periplasmatic
   3-Hydroxycarbamazepine [cytosol] → 3-Hydroxycarbamazepine [periplasm]

57. 3-Hydroxycarbamazepine diffusion extracellular to periplasm
   3-Hydroxycarbamazepine [extracellular space] ⇌ 3-Hydroxycarbamazepine [periplasm]

58. 3-Hydroxydesloratadine Glucuronide diffusion extracellular to periplasm
   3-Hydroxydesloratadine Glucuronide [extracellular space] ⇌ 3-Hydroxydesloratadine Glucuronide [periplasm]

59. Glucuronate transport in via proton symport 3-Hydroxydesloratadine Glucuronide, periplasmatic
   3-Hydroxydesloratadine Glucuronide [periplasm] + H+ [periplasm] → 3-Hydroxydesloratadine Glucuronide [cytosol] + H+ [cytosol]

60. beta-glucuronidase reaction product export 3-Hydroxydesloratadine, periplasmatic
   3-Hydroxydesloratadine [cytosol] → 3-Hydroxydesloratadine [periplasm]

61. 3-Hydroxydesloratadine diffusion extracellular to periplasm
   3-Hydroxydesloratadine [extracellular space] ⇌ 3-Hydroxydesloratadine [periplasm]

62. 3-Hydroxy N-Desethylamiodarone Glucuronide (3-Hydroxy_MDEA_Glc) (M15) diffusion extracellular to periplasm
   3-Hydroxy N-Desethylamiodarone Glucuronide (3-Hydroxy_MDEA_Glc) (M15) [extracellular space] ⇌ 3-Hydroxy N-Desethylamiodarone Glucuronide (3-Hydroxy_MDEA_Glc) (M15) [periplasm]

63. Glucuronate transport in via proton symport 3-Hydroxy N-Desethylamiodarone Glucuronide (3-Hydroxy_MDEA_Glc) (M15), periplasmatic
   3-Hydroxy N-Desethylamiodarone Glucuronide (3-Hydroxy_MDEA_Glc) (M15) [periplasm] + H+ [periplasm] → 3-Hydroxy N-Desethylamiodarone Glucuronide (3-Hydroxy_MDEA_Glc) (M15) [cytosol] + H+ [cytosol]

64. beta-glucuronidase reaction product export 3-Hydroxy N-Desethylamiodarone (3-Hydroxy_MDEA) (M8), periplasmatic
   3-Hydroxy N-Desethylamiodarone (3-Hydroxy_MDEA) (M8) [cytosol] → 3-Hydroxy N-Desethylamiodarone (3-Hydroxy_MDEA) (M8) [periplasm]

65. 3-Hydroxy N-Desethylamiodarone (3-Hydroxy_MDEA) (M8) diffusion extracellular to periplasm
   3-Hydroxy N-Desethylamiodarone (3-Hydroxy_MDEA) (M8) [extracellular space] ⇌ 3-Hydroxy N-Desethylamiodarone (3-Hydroxy_MDEA) (M8) [periplasm]

66. 3-Hydroxymorphinan O-Glucuronide diffusion extracellular to periplasm
   3-Hydroxymorphinan O-Glucuronide [extracellular space] ⇌ 3-Hydroxymorphinan O-Glucuronide [periplasm]

67. Glucuronate transport in via proton symport 3-Hydroxymorphinan O-Glucuronide, periplasmatic
   3-Hydroxymorphinan O-Glucuronide [periplasm] + H+ [periplasm] → 3-Hydroxymorphinan O-Glucuronide [cytosol] + H+ [cytosol]

68. beta-glucuronidase reaction product export 3-Hydroxymorphinan, periplasmatic
   3-Hydroxymorphinan [cytosol] → 3-Hydroxymorphinan [periplasm]

69. 3-Hydroxymorphinan diffusion extracellular to periplasm
   3-Hydroxymorphinan [extracellular space] ⇌ 3-Hydroxymorphinan [periplasm]

70. 4-Aminobutanoate diffusion extracellular to periplasm
   4-Aminobutanoate [extracellular space] ⇌ 4-Aminobutanoate [periplasm]

71. 4-aminobutyrate reversible transport in via proton symport, irreversible, periplasmatic
   4-Aminobutanoate [periplasm] + H+ [periplasm] → 4-Aminobutanoate [cytosol] + H+ [cytosol]

72. 4-aminobutyrate/glutamate antiport, periplasmatic
   4-Aminobutanoate [cytosol] + L-glutamate [periplasm] ⇌ 4-Aminobutanoate [periplasm] + L-glutamate [cytosol]

73. 4-Aminobenzoate diffusion extracellular to periplasm
   4-Aminobenzoate [extracellular space] ⇌ 4-Aminobenzoate [periplasm]

74. 4-aminobenzoic acid transport via proton symport, periplasmatic
   4-Aminobenzoate [periplasm] + H+ [periplasm] → 4-Aminobenzoate [cytosol] + H+ [cytosol]

75. 4-Dehydroxytempol 1-O-Glucuronide diffusion extracellular to periplasm
   4-Dehydroxytempol 1-O-Glucuronide [extracellular space] ⇌ 4-Dehydroxytempol 1-O-Glucuronide [periplasm]

76. Glucuronate transport in via proton symport 4-Dehydroxytempol 1-O-Glucuronide, periplasmatic
   4-Dehydroxytempol 1-O-Glucuronide [periplasm] + H+ [periplasm] → 4-Dehydroxytempol 1-O-Glucuronide [cytosol] + H+ [cytosol]

77. beta-glucuronidase reaction product export 4-Dehydroxytempol, periplasmatic
   4-Dehydroxytempol [cytosol] → 4-Dehydroxytempol [periplasm]

78. 4-Dehydroxytempol diffusion extracellular to periplasm
   4-Dehydroxytempol [extracellular space] ⇌ 4-Dehydroxytempol [periplasm]

79. 4-OH-midazolam-glucuronide diffusion extracellular to periplasm
   4-OH-midazolam-glucuronide [extracellular space] ⇌ 4-OH-midazolam-glucuronide [periplasm]

80. Glucuronate transport in via proton symport 4-OH-midazolam-glucuronide, periplasmatic
   4-OH-midazolam-glucuronide [periplasm] + H+ [periplasm] → 4-OH-midazolam-glucuronide [cytosol] + H+ [cytosol]

81. (4-hydroxyphenyl)acetaldehyde diffusion extracellular to periplasm
   (4-hydroxyphenyl)acetaldehyde [extracellular space] ⇌ (4-hydroxyphenyl)acetaldehyde [periplasm]

82. (4-hydroxyphenyl)acetaldehyde transport in via proton symport reversible, periplasmatic
   (4-hydroxyphenyl)acetaldehyde [periplasm] + H+ [periplasm] ⇌ (4-hydroxyphenyl)acetaldehyde [cytosol] + H+ [cytosol]

83. beta-glucuronidase reaction product export 4-OH-midazolam, periplasmatic
   4-OH-midazolam [cytosol] → 4-OH-midazolam [periplasm]

84. 4-OH-midazolam diffusion extracellular to periplasm
   4-OH-midazolam [extracellular space] ⇌ 4-OH-midazolam [periplasm]

85. 4-Hydroxydiclofenac Glucuronide diffusion extracellular to periplasm
   4-Hydroxydiclofenac Glucuronide [extracellular space] ⇌ 4-Hydroxydiclofenac Glucuronide [periplasm]

86. Glucuronate transport in via proton symport 4-Hydroxydiclofenac Glucuronide, periplasmatic
   4-Hydroxydiclofenac Glucuronide [periplasm] + H+ [periplasm] → 4-Hydroxydiclofenac Glucuronide [cytosol] + H+ [cytosol]

87. beta-glucuronidase reaction product export 4-Hydroxydiclofenac, periplasmatic
   4-Hydroxydiclofenac [cytosol] → 4-Hydroxydiclofenac [periplasm]

88. 4-Hydroxydiclofenac diffusion extracellular to periplasm
   4-Hydroxydiclofenac [extracellular space] ⇌ 4-Hydroxydiclofenac [periplasm]

89. 4-Hydroxybenzyl Ketoprofen Glucuronide diffusion extracellular to periplasm
   4-Hydroxybenzyl Ketoprofen Glucuronide [extracellular space] ⇌ 4-Hydroxybenzyl Ketoprofen Glucuronide [periplasm]

90. Glucuronate transport in via proton symport 4-Hydroxybenzyl Ketoprofen Glucuronide, periplasmatic
   4-Hydroxybenzyl Ketoprofen Glucuronide [periplasm] + H+ [periplasm] → 4-Hydroxybenzyl Ketoprofen Glucuronide [cytosol] + H+ [cytosol]

91. beta-glucuronidase reaction product export 4-Hydroxybenzyl Ketoprofen, periplasmatic
   4-Hydroxybenzyl Ketoprofen [cytosol] → 4-Hydroxybenzyl Ketoprofen [periplasm]

92. 4-Hydroxybenzyl Ketoprofen diffusion extracellular to periplasm
   4-Hydroxybenzyl Ketoprofen [extracellular space] ⇌ 4-Hydroxybenzyl Ketoprofen [periplasm]

93. 4-Hydroxy Levamisole Glucuronide diffusion extracellular to periplasm
   4-Hydroxy Levamisole Glucuronide [extracellular space] ⇌ 4-Hydroxy Levamisole Glucuronide [periplasm]

94. Glucuronate transport in via proton symport 4-Hydroxy Levamisole Glucuronide, periplasmatic
   4-Hydroxy Levamisole Glucuronide [periplasm] + H+ [periplasm] → 4-Hydroxy Levamisole Glucuronide [cytosol] + H+ [cytosol]

95. beta-glucuronidase reaction product export 4-Hydroxy Levamisole (M1), periplasmatic
   4-Hydroxy Levamisole (M1) [cytosol] → 4-Hydroxy Levamisole (M1) [periplasm]

96. 4-Hydroxy Levamisole (M1) diffusion extracellular to periplasm
   4-Hydroxy Levamisole (M1) [extracellular space] ⇌ 4-Hydroxy Levamisole (M1) [periplasm]

97. 4-Hydroxymethamphetamine Glucuronide diffusion extracellular to periplasm
   4-Hydroxymethamphetamine Glucuronide [extracellular space] ⇌ 4-Hydroxymethamphetamine Glucuronide [periplasm]

98. Glucuronate transport in via proton symport 4-Hydroxymethamphetamine Glucuronide, periplasmatic
   4-Hydroxymethamphetamine Glucuronide [periplasm] + H+ [periplasm] → 4-Hydroxymethamphetamine Glucuronide [cytosol] + H+ [cytosol]

99. beta-glucuronidase reaction product export 4-Hydroxymethamphetamine, periplasmatic
   4-Hydroxymethamphetamine [cytosol] → 4-Hydroxymethamphetamine [periplasm]

100. 4-Hydroxymethamphetamine diffusion extracellular to periplasm
   4-Hydroxymethamphetamine [extracellular space] ⇌ 4-Hydroxymethamphetamine [periplasm]

101. 4-Hydroxypropranolol Glucuronide diffusion extracellular to periplasm
   4-Hydroxypropranolol Glucuronide [extracellular space] ⇌ 4-Hydroxypropranolol Glucuronide [periplasm]

102. Glucuronate transport in via proton symport 4-Hydroxypropranolol Glucuronide, periplasmatic
   4-Hydroxypropranolol Glucuronide [periplasm] + H+ [periplasm] → 4-Hydroxypropranolol Glucuronide [cytosol] + H+ [cytosol]

103. beta-glucuronidase reaction product export 4-Hydroxypropanolol, periplasmatic
   4-Hydroxypropanolol [cytosol] → 4-Hydroxypropanolol [periplasm]

104. 4-Hydroxypropanolol diffusion extracellular to periplasm
   4-Hydroxypropanolol [extracellular space] ⇌ 4-Hydroxypropanolol [periplasm]

105. 4-Hydroxy Triazolam Glucuronide diffusion extracellular to periplasm
   4-Hydroxy Triazolam Glucuronide [extracellular space] ⇌ 4-Hydroxy Triazolam Glucuronide [periplasm]

106. Glucuronate transport in via proton symport 4-Hydroxy Triazolam Glucuronide, periplasmatic
   4-Hydroxy Triazolam Glucuronide [periplasm] + H+ [periplasm] → 4-Hydroxy Triazolam Glucuronide [cytosol] + H+ [cytosol]

107. beta-glucuronidase reaction product export 4-Hydroxytriazolam, periplasmatic
   4-Hydroxytriazolam [cytosol] → 4-Hydroxytriazolam [periplasm]

108. 4-Hydroxytriazolam diffusion extracellular to periplasm
   4-Hydroxytriazolam [extracellular space] ⇌ 4-Hydroxytriazolam [periplasm]

109. 4-Hydroxyvoriconazole Glucuronide diffusion extracellular to periplasm
   4-Hydroxyvoriconazole Glucuronide [extracellular space] ⇌ 4-Hydroxyvoriconazole Glucuronide [periplasm]

110. Glucuronate transport in via proton symport 4-Hydroxyvoriconazole Glucuronide, periplasmatic
   4-Hydroxyvoriconazole Glucuronide [periplasm] + H+ [periplasm] → 4-Hydroxyvoriconazole Glucuronide [cytosol] + H+ [cytosol]

111. beta-glucuronidase reaction product export 4-Hydroxyvoriconazole, periplasmatic
   4-Hydroxyvoriconazole [cytosol] → 4-Hydroxyvoriconazole [periplasm]

112. 4-Hydroxyvoriconazole diffusion extracellular to periplasm
   4-Hydroxyvoriconazole [extracellular space] ⇌ 4-Hydroxyvoriconazole [periplasm]

113. 5-aminosalicylic acid (Mesalamine) diffusion extracellular to periplasm
   5-Aminosalicylic Acid (Mesalamine) [extracellular space] ⇌ 5-Aminosalicylic Acid (Mesalamine) [periplasm]

114. 5-aminosalicylic acid permease, periplasmatic
   5-Aminosalicylic Acid (Mesalamine) [periplasm] ⇌ 5-Aminosalicylic Acid (Mesalamine) [cytosol]

115. 5-Fluorouracil diffusion extracellular to periplasm
   5-Fluorouracil [extracellular space] ⇌ 5-Fluorouracil [periplasm]

116. 5-Fluorouracil transport via Faciliated Diffusion, periplasmatic
   5-Fluorouracil [periplasm] ⇌ 5-Fluorouracil [cytosol]

117. 5-Methyltetrahydrofolate diffusion extracellular to periplasm
   5-Methyltetrahydrofolate [extracellular space] ⇌ 5-Methyltetrahydrofolate [periplasm]

118. 5-hydroxy-fluvastatin-glucuronide diffusion extracellular to periplasm
   5-hydroxy-fluvastatin-glucuronide [extracellular space] ⇌ 5-hydroxy-fluvastatin-glucuronide [periplasm]

119. Glucuronate transport in via proton symport 5-hydroxy-fluvastatin-glucuronide, periplasmatic
   5-hydroxy-fluvastatin-glucuronide [periplasm] + H+ [periplasm] → 5-hydroxy-fluvastatin-glucuronide [cytosol] + H+ [cytosol]

120. beta-glucuronidase reaction product export 5-hydroxy-fluvastatin, periplasmatic
   5-hydroxy-fluvastatin [cytosol] → 5-hydroxy-fluvastatin [periplasm]

121. 5-hydroxy-fluvastatin diffusion extracellular to periplasm
   5-hydroxy-fluvastatin [extracellular space] ⇌ 5-hydroxy-fluvastatin [periplasm]

122. 5-Hydroxy-Sulfapyridine-O-Glucuronide diffusion extracellular to periplasm
   5-Hydroxy-Sulfapyridine-O-Glucuronide [extracellular space] ⇌ 5-Hydroxy-Sulfapyridine-O-Glucuronide [periplasm]

123. Glucuronate transport in via proton symport 5-Hydroxy-Sulfapyridine-O-Glucuronide, periplasmatic
   5-Hydroxy-Sulfapyridine-O-Glucuronide [periplasm] + H+ [periplasm] → 5-Hydroxy-Sulfapyridine-O-Glucuronide [cytosol] + H+ [cytosol]

124. beta-glucuronidase reaction product export 5-Hydroxy-Sulfapyridine, periplasmatic
   5-Hydroxy-Sulfapyridine [cytosol] → 5-Hydroxy-Sulfapyridine [periplasm]

125. 5-Hydroxy-Sulfapyridine diffusion extracellular to periplasm
   5-Hydroxy-Sulfapyridine [extracellular space] ⇌ 5-Hydroxy-Sulfapyridine [periplasm]

126. 6-beta-OH-gliclazide-glucuronide diffusion extracellular to periplasm
   6-beta-OH-gliclazide-glucuronide [extracellular space] ⇌ 6-beta-OH-gliclazide-glucuronide [periplasm]

127. Glucuronate transport in via proton symport 6-beta-OH-gliclazide-glucuronide, periplasmatic
   6-beta-OH-gliclazide-glucuronide [periplasm] + H+ [periplasm] → 6-beta-OH-gliclazide-glucuronide [cytosol] + H+ [cytosol]

128. beta-glucuronidase reaction product export 6-beta-OH-gliclazide, periplasmatic
   6-beta-OH-gliclazide [cytosol] → 6-beta-OH-gliclazide [periplasm]

129. 6-beta-OH-gliclazide diffusion extracellular to periplasm
   6-beta-OH-gliclazide [extracellular space] ⇌ 6-beta-OH-gliclazide [periplasm]

130. 6-hydroxy-fluvastatin-glucuronide diffusion extracellular to periplasm
   6-hydroxy-fluvastatin-glucuronide [extracellular space] ⇌ 6-hydroxy-fluvastatin-glucuronide [periplasm]

131. Glucuronate transport in via proton symport 6-hydroxy-fluvastatin-glucuronide, periplasmatic
   6-hydroxy-fluvastatin-glucuronide [periplasm] + H+ [periplasm] → 6-hydroxy-fluvastatin-glucuronide [cytosol] + H+ [cytosol]

132. beta-glucuronidase reaction product export 6-hydroxy-fluvastatin, periplasmatic
   6-hydroxy-fluvastatin [cytosol] → 6-hydroxy-fluvastatin [periplasm]

133. 6-hydroxy-fluvastatin diffusion extracellular to periplasm
   6-hydroxy-fluvastatin [extracellular space] ⇌ 6-hydroxy-fluvastatin [periplasm]

134. 7-Aminoclonazepam diffusion extracellular to periplasm
   7-Aminoclonazepam [extracellular space] ⇌ 7-Aminoclonazepam [periplasm]

135. 7-beta-OH-gliclazide-glucuronide diffusion extracellular to periplasm
   7-beta-OH-gliclazide-glucuronide [extracellular space] ⇌ 7-beta-OH-gliclazide-glucuronide [periplasm]

136. Glucuronate transport in via proton symport (in),7-beta-OH-gliclazide-glucuronide, periplasmatic
   7-beta-OH-gliclazide-glucuronide [periplasm] + H+ [periplasm] → 7-beta-OH-gliclazide-glucuronide [cytosol] + H+ [cytosol]

137. beta-glucuronidase reaction product export,7-beta-OH-gliclazide, periplasmatic
   7-beta-OH-gliclazide [cytosol] → 7-beta-OH-gliclazide [periplasm]

138. 7-beta-OH-gliclazide diffusion extracellular to periplasm
   7-beta-OH-gliclazide [extracellular space] ⇌ 7-beta-OH-gliclazide [periplasm]

139. 7-Dehydrochenodeoxycholate diffusion extracellular to periplasm
   7-Dehydrochenodeoxycholate [extracellular space] ⇌ 7-Dehydrochenodeoxycholate [periplasm]

140. 3alpha,12alpha-Dihydroxy-7-oxo-5beta-cholanate diffusion extracellular to periplasm
   3alpha,12alpha-Dihydroxy-7-oxo-5beta-cholanate [extracellular space] ⇌ 3alpha,12alpha-Dihydroxy-7-oxo-5beta-cholanate [periplasm]

141. Bile acid transport, 7-Dehydrocholate, periplasmatic
   3alpha,12alpha-Dihydroxy-7-oxo-5beta-cholanate [periplasm] + H+ [periplasm] ⇌ 3alpha,12alpha-Dihydroxy-7-oxo-5beta-cholanate [cytosol] + H+ [cytosol]

142. 7-hydroxy-Efavirenz Glucuronide diffusion extracellular to periplasm
   7-hydroxy-Efavirenz Glucuronide [extracellular space] ⇌ 7-hydroxy-Efavirenz Glucuronide [periplasm]

143. Glucuronate transport in via proton symport 7-hydroxy-Efavirenz Glucuronide, periplasmatic
   7-hydroxy-Efavirenz Glucuronide [periplasm] + H+ [periplasm] → 7-hydroxy-Efavirenz Glucuronide [cytosol] + H+ [cytosol]

144. beta-glucuronidase reaction product export 7-hydroxy-Efavirenz, periplasmatic
   7-hydroxy-Efavirenz [cytosol] → 7-hydroxy-Efavirenz [periplasm]

145. 7-hydroxy-Efavirenz diffusion extracellular to periplasm
   7-hydroxy-Efavirenz [extracellular space] ⇌ 7-hydroxy-Efavirenz [periplasm]

146. 8,14-Dihydroxyefavirenz Glucuronide diffusion extracellular to periplasm
   8,14-Dihydroxyefavirenz Glucuronide [extracellular space] ⇌ 8,14-Dihydroxyefavirenz Glucuronide [periplasm]

147. Glucuronate transport in via proton symport 8 14-Dihydroxyefavirenz Glucuronide, periplasmatic
   8,14-Dihydroxyefavirenz Glucuronide [periplasm] + H+ [periplasm] → 8,14-Dihydroxyefavirenz Glucuronide [cytosol] + H+ [cytosol]

148. beta-glucuronidase reaction product export 8 14-Dihydroxyefavirenz, periplasmatic
   8,14-Dihydroxyefavirenz [cytosol] → 8,14-Dihydroxyefavirenz [periplasm]

149. 8,14-Dihydroxyefavirenz diffusion extracellular to periplasm
   8,14-Dihydroxyefavirenz [extracellular space] ⇌ 8,14-Dihydroxyefavirenz [periplasm]

150. 8-hydroxy-Efavirenz Glucuronide diffusion extracellular to periplasm
   8-hydroxy-Efavirenz Glucuronide [extracellular space] ⇌ 8-hydroxy-Efavirenz Glucuronide [periplasm]

151. Glucuronate transport in via proton symport 8-hydroxy-Efavirenz Glucuronide, periplasmatic
   8-hydroxy-Efavirenz Glucuronide [periplasm] + H+ [periplasm] → 8-hydroxy-Efavirenz Glucuronide [cytosol] + H+ [cytosol]

152. beta-glucuronidase reaction product export 8-hydroxy-Efavirenz, periplasmatic
   8-hydroxy-Efavirenz [cytosol] → 8-hydroxy-Efavirenz [periplasm]

153. 8-hydroxy-Efavirenz diffusion extracellular to periplasm
   8-hydroxy-Efavirenz [extracellular space] ⇌ 8-hydroxy-Efavirenz [periplasm]

154. N-Acetyl-5-Aminosalicylic Acid permease, periplasmatic
   N-Acetyl-5-Aminosalicylic Acid [cytosol] ⇌ N-Acetyl-5-Aminosalicylic Acid [periplasm]

155. N-Acetyl-5-Aminosalicylic Acid diffusion extracellular to periplasm
   N-Acetyl-5-Aminosalicylic Acid [extracellular space] ⇌ N-Acetyl-5-Aminosalicylic Acid [periplasm]

156. acetoacetate diffusion extracellular to periplasm
   Acetoacetate [extracellular space] ⇌ Acetoacetate [periplasm]

157. Acetoacetate Transport via Proton Symport, periplasmatic
   Acetoacetate [periplasm] + H+ [periplasm] ⇌ Acetoacetate [cytosol] + H+ [cytosol]

158. acetaldehyde diffusion extracellular to periplasm
   Acetaldehyde [extracellular space] ⇌ Acetaldehyde [periplasm]

159. Acetaldehyde Reversible Transport, periplasmatic
   Acetaldehyde [periplasm] ⇌ Acetaldehyde [cytosol]

160. N-acetyl-D-glucosamine diffusion extracellular to periplasm
   N-acetyl-D-glucosamine [extracellular space] ⇌ N-acetyl-D-glucosamine [periplasm]

161. N-Acetyl-D-glucosamine transport via PEP:Pyr PTS, periplasmatic
   N-acetyl-D-glucosamine [periplasm] + Phosphoenolpyruvate [cytosol] → N-acetyl-D-glucosamine 6-phosphate(2-) [cytosol] + Pyruvate [cytosol]

162. N-Acetylisoniazid permease, periplasmatic
   N-Acetylisoniazid [cytosol] ⇌ N-Acetylisoniazid [periplasm]

163. N-Acetylisoniazid diffusion extracellular to periplasm
   N-Acetylisoniazid [extracellular space] ⇌ N-Acetylisoniazid [periplasm]

164. Acetaminophen glucuronide diffusion extracellular to periplasm
   Acetaminophen glucuronide [extracellular space] ⇌ Acetaminophen glucuronide [periplasm]

165. Glucuronate transport in via proton symport Acetaminophen glucuronide, periplasmatic
   Acetaminophen glucuronide [periplasm] + H+ [periplasm] → Acetaminophen glucuronide [cytosol] + H+ [cytosol]

166. Acetaminophen Glucuronide diffusion extracellular to periplasm
   Acetaminophen Glucuronide [extracellular space] ⇌ Acetaminophen Glucuronide [periplasm]

167. Glucuronate transport in via proton symport Acetaminophen Glucuronide, periplasmatic
   Acetaminophen Glucuronide [periplasm] + H+ [periplasm] → Acetaminophen Glucuronide [cytosol] + H+ [cytosol]

168. beta-glucuronidase reaction product export Acetaminophen, periplasmatic
   acetaminophen/ paracetamol [cytosol] → acetaminophen/ paracetamol [periplasm]

169. acetaminophen/ paracetamol diffusion extracellular to periplasm
   acetaminophen/ paracetamol [extracellular space] ⇌ acetaminophen/ paracetamol [periplasm]

170. Acetyl 4-Aminobenzoylglycine Glucuronide diffusion extracellular to periplasm
   Acetyl 4-Aminobenzoylglycine Glucuronide [extracellular space] ⇌ Acetyl 4-Aminobenzoylglycine Glucuronide [periplasm]

171. Glucuronate transport in via proton symport Acetyl 4-Aminobenzoylglycine Glucuronide, periplasmatic
   Acetyl 4-Aminobenzoylglycine Glucuronide [periplasm] + H+ [periplasm] → Acetyl 4-Aminobenzoylglycine Glucuronide [cytosol] + H+ [cytosol]

172. beta-glucuronidase reaction product export Acetyl 4-Aminobenzoylglycine, periplasmatic
   Acetyl 4-Aminobenzoylglycine [cytosol] → Acetyl 4-Aminobenzoylglycine [periplasm]

173. Acetyl 4-Aminobenzoylglycine diffusion extracellular to periplasm
   Acetyl 4-Aminobenzoylglycine [extracellular space] ⇌ Acetyl 4-Aminobenzoylglycine [periplasm]

174. acetate diffusion extracellular to periplasm
   Acetate [extracellular space] ⇌ Acetate [periplasm]

175. acetate transporter, periplasmatic
   Acetate [periplasm] ⇌ Acetate [cytosol]

176. Adenosine diffusion extracellular to periplasm
   Adenosine [extracellular space] ⇌ Adenosine [periplasm]

177. Adenosine Transport Cnt3, periplasmatic
   Adenosine [periplasm] + H+ [periplasm] ⇌ Adenosine [cytosol] + H+ [cytosol]

178. Adenosylcobalamin diffusion extracellular to periplasm
   Adenosylcobalamin [extracellular space] ⇌ Adenosylcobalamin [periplasm]

179. Adenosylcobalamin transport via ABC system, periplasmatic
   Adenosylcobalamin [periplasm] + ATP [cytosol] + H2O [cytosol] → Adenosylcobalamin [cytosol] + ADP [cytosol] + H+ [cytosol] + phosphate [cytosol]

180. Release of B12 by SIMPle Diffusion, periplasmatic
   Adenosylcobalamin [cytosol] → Adenosylcobalamin [periplasm]

181. 2-Oxoglutarate diffusion extracellular to periplasm
   2-Oxoglutarate [extracellular space] ⇌ 2-Oxoglutarate [periplasm]

182. 2-oxoglutarate reversible transport via symport, periplasmatic
   2-Oxoglutarate [periplasm] + H+ [periplasm] ⇌ 2-Oxoglutarate [cytosol] + H+ [cytosol]

183. L-alanyl-L-aspartate diffusion extracellular to periplasm
   L-alanyl-L-aspartate [extracellular space] ⇌ L-alanyl-L-aspartate [periplasm]

184. L-alanyl-L-aspartate transport via ABC system, periplasmatic
   L-alanyl-L-aspartate [periplasm] + ATP [cytosol] + H2O [cytosol] → ADP [cytosol] + L-alanyl-L-aspartate [cytosol] + H+ [cytosol] + phosphate [cytosol]

185. L-alanyl-L-glutamine diffusion extracellular to periplasm
   L-alanyl-L-glutamine [extracellular space] ⇌ L-alanyl-L-glutamine [periplasm]

186. L-alanyl-L-glutamine transport via ABC system, periplasmatic
   L-alanyl-L-glutamine [periplasm] + ATP [cytosol] + H2O [cytosol] → ADP [cytosol] + L-alanyl-L-glutamine [cytosol] + H+ [cytosol] + phosphate [cytosol]

187. L-alanyl-L-glutamate diffusion extracellular to periplasm
   L-alanyl-L-glutamate [extracellular space] ⇌ L-alanyl-L-glutamate [periplasm]

188. L-alanyl-L-glutamate transport via ABC system, periplasmatic
   L-alanyl-L-glutamate [periplasm] + ATP [cytosol] + H2O [cytosol] → ADP [cytosol] + L-alanyl-L-glutamate [cytosol] + H+ [cytosol] + phosphate [cytosol]

189. L-alanylglycine diffusion extracellular to periplasm
   L-alanylglycine [extracellular space] ⇌ L-alanylglycine [periplasm]

190. L-alanylglycine transport via ABC system, periplasmatic
   L-alanylglycine [periplasm] + ATP [cytosol] + H2O [cytosol] → ADP [cytosol] + L-alanylglycine [cytosol] + H+ [cytosol] + phosphate [cytosol]

191. L-alanyl-L-histidine diffusion extracellular to periplasm
   L-alanyl-L-histidine [extracellular space] ⇌ L-alanyl-L-histidine [periplasm]

192. L-alanyl-L-histidine transport via ABC system, periplasmatic
   L-alanyl-L-histidine [periplasm] + ATP [cytosol] + H2O [cytosol] → ADP [cytosol] + L-alanyl-L-histidine [cytosol] + H+ [cytosol] + phosphate [cytosol]

193. L-alanyl-L-leucine diffusion extracellular to periplasm
   L-alanyl-L-leucine [extracellular space] ⇌ L-alanyl-L-leucine [periplasm]

194. L-alanyl-L-leucine transport via ABC system, periplasmatic
   L-alanyl-L-leucine [periplasm] + ATP [cytosol] + H2O [cytosol] → ADP [cytosol] + L-alanyl-L-leucine [cytosol] + H+ [cytosol] + phosphate [cytosol]

195. L-alanyl-L-threonine diffusion extracellular to periplasm
   L-alanyl-L-threonine [extracellular space] ⇌ L-alanyl-L-threonine [periplasm]

196. L-alanyl-L-threonine transport via ABC system, periplasmatic
   L-alanyl-L-threonine [periplasm] + ATP [cytosol] + H2O [cytosol] → ADP [cytosol] + L-alanyl-L-threonine [cytosol] + H+ [cytosol] + phosphate [cytosol]

197. D-alanine diffusion extracellular to periplasm
   D-alanine [extracellular space] ⇌ D-alanine [periplasm]

198. D-Alanine Transport via Proton Symport, periplasmatic
   D-alanine [periplasm] + H+ [periplasm] ⇌ D-alanine [cytosol] + H+ [cytosol]

199. L-alanine diffusion extracellular to periplasm
   L-alanine [extracellular space] ⇌ L-alanine [periplasm]

200. Transport of Alanine via Pat4, periplasmatic
   L-alanine [periplasm] ⇌ L-alanine [cytosol]

201. L-alanine transport in via proton symport, periplasmatic
   L-alanine [periplasm] + H+ [periplasm] → L-alanine [cytosol] + H+ [cytosol]

202. Allantoin diffusion extracellular to periplasm
   Allantoin [extracellular space] ⇌ Allantoin [periplasm]

203. Allatoin transport in via proton symport, periplasmatic
   Allantoin [periplasm] + H+ [periplasm] ⇌ Allantoin [cytosol] + H+ [cytosol]

204. 4-Hydroxyalprazolam Glucuronide diffusion extracellular to periplasm
   4-Hydroxyalprazolam Glucuronide [extracellular space] ⇌ 4-Hydroxyalprazolam Glucuronide [periplasm]

205. Glucuronate transport in via proton symport 4-Hydroxyalprazolam Glucuronide, periplasmatic
   4-Hydroxyalprazolam Glucuronide [periplasm] + H+ [periplasm] → 4-Hydroxyalprazolam Glucuronide [cytosol] + H+ [cytosol]

206. beta-glucuronidase reaction product export 4-Hydroxyalprazolam, periplasmatic
   4-Hydroxyalprazolam [cytosol] → 4-Hydroxyalprazolam [periplasm]

207. 4-Hydroxyalprazolam diffusion extracellular to periplasm
   4-Hydroxyalprazolam [extracellular space] ⇌ 4-Hydroxyalprazolam [periplasm]

208. Alpha-Hydroxyalprazolam Glucuronide diffusion extracellular to periplasm
   Alpha-Hydroxyalprazolam Glucuronide [extracellular space] ⇌ Alpha-Hydroxyalprazolam Glucuronide [periplasm]

209. Glucuronate transport in via proton symport Alpha-Hydroxyalprazolam Glucuronide, periplasmatic
   Alpha-Hydroxyalprazolam Glucuronide [periplasm] + H+ [periplasm] → Alpha-Hydroxyalprazolam Glucuronide [cytosol] + H+ [cytosol]

210. beta-glucuronidase reaction product export Alpha-Hydroxyalprazolam, periplasmatic
   Alpha-Hydroxyalprazolam [cytosol] → Alpha-Hydroxyalprazolam [periplasm]

211. Alpha-Hydroxyalprazolam diffusion extracellular to periplasm
   Alpha-Hydroxyalprazolam [extracellular space] ⇌ Alpha-Hydroxyalprazolam [periplasm]

212. Desmethylalfentanil Glucuronide (AM14 Glucuronide) diffusion extracellular to periplasm
   Desmethylalfentanil Glucuronide (AM14 Glucuronide) [extracellular space] ⇌ Desmethylalfentanil Glucuronide (AM14 Glucuronide) [periplasm]

213. Glucuronate transport in via proton symport Desmethylalfentanil Glucuronide (AM14 Glucuronide), periplasmatic
   Desmethylalfentanil Glucuronide (AM14 Glucuronide) [periplasm] + H+ [periplasm] → Desmethylalfentanil Glucuronide (AM14 Glucuronide) [cytosol] + H+ [cytosol]

214. beta-glucuronidase reaction product export Desmethylalfentanil (AM14), periplasmatic
   Desmethylalfentanil (AM14) [cytosol] → Desmethylalfentanil (AM14) [periplasm]

215. Desmethylalfentanil (AM14) diffusion extracellular to periplasm
   Desmethylalfentanil (AM14) [extracellular space] ⇌ Desmethylalfentanil (AM14) [periplasm]

Subsystem: Transport, periplasmatic